One subsystem of Lactobacillus sakei strain RI-517 (Tjmoutinho/Lactobacillus), a genome-scale metabolic model of Latilactobacillus sakei: 21 reactions and 27 genes.
The model file names no subsystems; reactions are grouped by the subsystem or pathway that their identifiers have in BiGG, VMH, KEGG or MetaCyc, so a group may be only a fragment of its pathway.

1. ITP:oxaloacetate carboxy-lyase (adding ITP; phosphoenolpyruvate-forming), EC 4.1.1.32
   Oxaloacetate + ITP ⇌ CO2 + Phosphoenolpyruvate + IDP  (cytosol)
   Genes: 1599__SBML_DOTDSBML_DOT__peg_._1353

2. ATP:pyruvate 2-O-phosphotransferase, EC 2.7.1.40
   ATP + Pyruvate ⇌ ADP + Phosphoenolpyruvate + H+  (cytosol)
   Genes: 1599__SBML_DOTDSBML_DOT__peg_._1482

3. 2-phospho-D-glycerate hydro-lyase (phosphoenolpyruvate-forming), EC 4.2.1.11
   2-Phospho-D-glycerate ⇌ H2O + Phosphoenolpyruvate  (cytosol)
   Genes: 1599__SBML_DOTDSBML_DOT__peg_._241

4. Salicin 6-phosphate glucohydrolase, EC 3.2.1.86
   H2O + Salicin-6P → beta-D-Glucose 6-phosphate + Saligenin  (cytosol)
   Genes: (1599__SBML_DOTDSBML_DOT__peg_._1092 or 1599__SBML_DOTDSBML_DOT__peg_._110 or 1599__SBML_DOTDSBML_DOT__peg_._1599 or 1599__SBML_DOTDSBML_DOT__peg_._1600) or (1599__SBML_DOTDSBML_DOT__peg_._1092 or 1599__SBML_DOTDSBML_DOT__peg_._110 or 1599__SBML_DOTDSBML_DOT__peg_._1599 or 1599__SBML_DOTDSBML_DOT__peg_._1600)

5. beta-D-Glucose 6-phosphate ketol-isomerase, EC 5.3.1.9
   beta-D-Glucose 6-phosphate ⇌ D-fructose-6-phosphate  (cytosol)
   Genes: 1599__SBML_DOTDSBML_DOT__peg_._1884

6. ATP:beta-D-glucose 6-phosphotransferase, EC 2.7.1.1, 2.7.1.2
   ATP + beta-D-Glucose ⇌ ADP + H+ + beta-D-Glucose 6-phosphate  (cytosol)
   Genes: 1599__SBML_DOTDSBML_DOT__peg_._404

7. alpha-D-Glucose 6-phosphate ketol-isomerase, EC 5.1.3.15, 5.3.1.9
   D-glucose-6-phosphate ⇌ beta-D-Glucose 6-phosphate  (cytosol)
   Genes: 1599__SBML_DOTDSBML_DOT__peg_._1884

8. D-Glyceraldehyde-3-phosphate:NAD+ oxidoreductase(phosphorylating), EC 1.2.1.12, 1.2.1.59
   NAD + Phosphate + Glyceraldehyde3-phosphate ⇌ NADH + H+ + 1,3-Bisphospho-D-glycerate  (cytosol)
   Genes: 1599__SBML_DOTDSBML_DOT__peg_._244

9. ATP:3-phospho-D-glycerate 1-phosphotransferase, EC 2.7.2.3
   ATP + 3-Phosphoglycerate ⇌ ADP + 1,3-Bisphospho-D-glycerate  (cytosol)
   Genes: 1599__SBML_DOTDSBML_DOT__peg_._243

10. 3-phospho-D-glycerate 1,2-phosphomutase, EC 5.4.2.1, 5.4.2.4
   H+ + 1,3-Bisphospho-D-glycerate ⇌ DPG  (cytosol)
   Genes: 1599__SBML_DOTDSBML_DOT__peg_._535

11. GTP:oxaloacetate carboxy-lyase (adding GTP;phosphoenolpyruvate-forming), EC 4.1.1.32
   Oxaloacetate + GTP → CO2 + GDP + Phosphoenolpyruvate  (cytosol)
   Genes: 1599__SBML_DOTDSBML_DOT__peg_._1353

12. (S)-Lactate:NAD+ oxidoreductase, EC 1.1.1.27
   NAD + L-Lactate ⇌ NADH + Pyruvate + H+  (cytosol)
   Genes: (1599__SBML_DOTDSBML_DOT__peg_._1437 or 1599__SBML_DOTDSBML_DOT__peg_._953) or (1599__SBML_DOTDSBML_DOT__peg_._1437 or 1599__SBML_DOTDSBML_DOT__peg_._953)

13. pyruvate:thiamin diphosphate acetaldehydetransferase (decarboxylating), EC 1.2.4.1, 2.2.1.6, 4.1.1.1
   Pyruvate + TPP + H+ → CO2 + 2-Hydroxyethyl-ThPP  (cytosol)
   Genes: 1599__SBML_DOTDSBML_DOT__peg_._734 or (1599__SBML_DOTDSBML_DOT__peg_._178 and 1599__SBML_DOTDSBML_DOT__peg_._179)

14. 2-(alpha-Hydroxyethyl)thiamine diphosphate:lipoamide, EC 1.2.4.1
   Lipoamide + 2-Hydroxyethyl-ThPP ⇌ TPP + S-Acetyldihydrolipoamide  (cytosol)
   Genes: 1599__SBML_DOTDSBML_DOT__peg_._178 and 1599__SBML_DOTDSBML_DOT__peg_._179

15. acetyl-CoA:enzyme N6-(dihydrolipoyl)lysine S-acetyltransferase, EC 2.3.1.12
   Acetyl-CoA + Dihydrolipoamide ⇌ CoA + S-Acetyldihydrolipoamide  (cytosol)
   Genes: 1599__SBML_DOTDSBML_DOT__peg_._180

16. D-glyceraldehyde-3-phosphate aldose-ketose-isomerase, EC 5.3.1.1
   Glyceraldehyde3-phosphate ⇌ Glycerone-phosphate  (cytosol)
   Genes: 1599__SBML_DOTDSBML_DOT__peg_._242

17. D-Glucose-1-phosphate:D-glucose-1-phosphate 6-phosphotransferase, EC 2.7.1.41
   2 H+ + 2 Glucose-1-phosphate ⇌ D-Glucose + alpha-D-glucose-1,6-biphosphate  (cytosol)
   Genes: 1599__SBML_DOTDSBML_DOT__peg_._1915

18. D-glucose 1-epimerase, EC 5.1.3.3
   D-Glucose ⇌ beta-D-Glucose  (cytosol)
   Genes: 1599__SBML_DOTDSBML_DOT__peg_._1276

19. Arbutin 6-phosphate glucohydrolase, EC 3.2.1.86
   H2O + Arbutin-6P → Quinol + beta-D-Glucose 6-phosphate  (cytosol)
   Genes: (1599__SBML_DOTDSBML_DOT__peg_._1092 or 1599__SBML_DOTDSBML_DOT__peg_._110 or 1599__SBML_DOTDSBML_DOT__peg_._1599 or 1599__SBML_DOTDSBML_DOT__peg_._1600) or (1599__SBML_DOTDSBML_DOT__peg_._1092 or 1599__SBML_DOTDSBML_DOT__peg_._110 or 1599__SBML_DOTDSBML_DOT__peg_._1599 or 1599__SBML_DOTDSBML_DOT__peg_._1600)

20. 2-Phospho-D-glycerate 2,3-phosphomutase, EC 5.4.2.1, 5.4.2.11, 5.4.2.12
   2-Phospho-D-glycerate ⇌ 3-Phosphoglycerate  (cytosol)
   Genes: 1599__SBML_DOTDSBML_DOT__peg_._1068 or 1599__SBML_DOTDSBML_DOT__peg_._1702

21. Ethanol:NAD+ oxidoreductase, EC 1.1.1.1, 1.1.1.71
   NAD + Ethanol ⇌ NADH + H+ + Acetaldehyde  (cytosol)
   Genes: (1599__SBML_DOTDSBML_DOT__peg_._1173 or 1599__SBML_DOTDSBML_DOT__peg_._1781 or 1599__SBML_DOTDSBML_DOT__peg_._512 or 1599__SBML_DOTDSBML_DOT__peg_._857) or (1599__SBML_DOTDSBML_DOT__peg_._1173 or 1599__SBML_DOTDSBML_DOT__peg_._1781 or 1599__SBML_DOTDSBML_DOT__peg_._512 or 1599__SBML_DOTDSBML_DOT__peg_._857)

Genes: 1599__SBML_DOTDSBML_DOT__peg_._178, 1599__SBML_DOTDSBML_DOT__peg_._179, 1599__SBML_DOTDSBML_DOT__peg_._1353, 1599__SBML_DOTDSBML_DOT__peg_._1482, 1599__SBML_DOTDSBML_DOT__peg_._1092, 1599__SBML_DOTDSBML_DOT__peg_._110, 1599__SBML_DOTDSBML_DOT__peg_._1599, 1599__SBML_DOTDSBML_DOT__peg_._1600, 1599__SBML_DOTDSBML_DOT__peg_._244, 1599__SBML_DOTDSBML_DOT__peg_._1884, 1599__SBML_DOTDSBML_DOT__peg_._1437, 1599__SBML_DOTDSBML_DOT__peg_._953, 1599__SBML_DOTDSBML_DOT__peg_._242, 1599__SBML_DOTDSBML_DOT__peg_._180, 1599__SBML_DOTDSBML_DOT__peg_._404, 1599__SBML_DOTDSBML_DOT__peg_._1915, 1599__SBML_DOTDSBML_DOT__peg_._243, 1599__SBML_DOTDSBML_DOT__peg_._1068, 1599__SBML_DOTDSBML_DOT__peg_._1702, 1599__SBML_DOTDSBML_DOT__peg_._1173, 1599__SBML_DOTDSBML_DOT__peg_._1781, 1599__SBML_DOTDSBML_DOT__peg_._512, 1599__SBML_DOTDSBML_DOT__peg_._857, 1599__SBML_DOTDSBML_DOT__peg_._734, 1599__SBML_DOTDSBML_DOT__peg_._241, 1599__SBML_DOTDSBML_DOT__peg_._535, 1599__SBML_DOTDSBML_DOT__peg_._1276

Subsystem: Glycolysis / Gluconeogenesis